Psychrobacter_sp__A1_bc48__testmultiplegenomes_RAST_fbamodel_SEED_model (TheMEMOLab/SalmonMicrobialGenomeAtlas_SMGA): Riboflavin metabolism
Organism: Psychrobacter sp.
9 reactions and 8 genes.
The model file names no subsystems; reactions are grouped by the subsystem or pathway that their identifiers have in BiGG, VMH, KEGG or MetaCyc, so a group may be only a fragment of its pathway.

- D-Ribulose5-phosphate → Formate + H+ + 3-4-dihydroxy-2-butanone4-phosphate in the cytosol_0. D ribulose 5 phosphate formate lyase L 3 4 dihydroxybutan 2 one 4 phosphate forming (EC 4.1.99.12), encoded by Psychrobacter_sp._A1_bc48__testmultiplegenomes.RAST.CDS.1071 or Psychrobacter_sp._A1_bc48__testmultiplegenomes.RAST.CDS.346.
- 4--1-D-Ribitylamino-5-aminouracil + 3-4-dihydroxy-2-butanone4-phosphate → 2 H2O + Phosphate + H+ + 6-7-Dimethyl-8--1-D-ribityllumazine in the cytosol_0. 5 amino 6 D ribitylaminouracil butanedionetransferase (EC 2.5.1.78), encoded by Psychrobacter_sp._A1_bc48__testmultiplegenomes.RAST.CDS.86.
- H+ + 2 6-7-Dimethyl-8--1-D-ribityllumazine → Riboflavin + 4--1-D-Ribitylamino-5-aminouracil in the cytosol_0. 6 7 Dimethyl 8 1 D ribityllumazine 6 7 dimethyl 8 1 D ribityllumazine 2 3 butanediyltransferase (EC 2.5.1.9), encoded by Psychrobacter_sp._A1_bc48__testmultiplegenomes.RAST.CDS.194.
- ATP + Riboflavin ⇌ ADP + FMN + H+ in the cytosol_0. ATP:riboflavin 5'-phosphotransferase (EC 2.7.1.26), encoded by Psychrobacter_sp._A1_bc48__testmultiplegenomes.RAST.CDS.2790.
- ATP + FMN → PPi + FAD in the cytosol_0. ATP:FMN adenylyltransferase (EC 2.7.7.2), encoded by Psychrobacter_sp._A1_bc48__testmultiplegenomes.RAST.CDS.2790.
- 3 H2O + GTP → PPi + Formate + 3 H+ + 2,5-Diamino-6-(5'-phosphoribosylamino)-4-pyrimidineone in the cytosol_0. GTP 7 8 8 9 dihydrolase diphosphate forming (EC 3.5.4.25), encoded by Psychrobacter_sp._A1_bc48__testmultiplegenomes.RAST.CDS.549 or Psychrobacter_sp._A1_bc48__testmultiplegenomes.RAST.CDS.1071 or Psychrobacter_sp._A1_bc48__testmultiplegenomes.RAST.CDS.346.
- H2O + H+ + 2,5-Diamino-6-(5'-phosphoribosylamino)-4-pyrimidineone → NH3 + 5-Amino-6--5-phosphoribosylaminouracil in the cytosol_0. 2 5 Diamino 6 hydroxy 4 5 phosphoribosylamino pyrimidine 2 aminohydrolase (EC 3.5.4.26), encoded by Psychrobacter_sp._A1_bc48__testmultiplegenomes.RAST.CDS.197 or Psychrobacter_sp._A1_bc48__testmultiplegenomes.RAST.CDS.196.
- NADP + 5-Amino-6--5-phosphoribitylaminouracil ⇌ NADPH + H+ + 5-Amino-6--5-phosphoribosylaminouracil in the cytosol_0. 5-amino-6-(5-phosphoribitylamino)uracil:NADP+ 1'-oxidoreductase (EC 1.1.1.193), encoded by Psychrobacter_sp._A1_bc48__testmultiplegenomes.RAST.CDS.197 or Psychrobacter_sp._A1_bc48__testmultiplegenomes.RAST.CDS.196.
- H2O + H+ + 2,5-diamino-6-ribitylamino-4(3H)-pyrimidinone 5'-phosphate → NH3 + 5-Amino-6--5-phosphoribitylaminouracil in the cytosol_0. 2,5-diamino-6-ribitylamino-4(3H)-pyrimidinone 5'-phosphate deaminase (EC 3.5.4.-), encoded by Psychrobacter_sp._A1_bc48__testmultiplegenomes.RAST.CDS.197 or Psychrobacter_sp._A1_bc48__testmultiplegenomes.RAST.CDS.196.